Pathway: Pyrimidine metabolism - Leptotrichia sp. oral taxon 847
KEGG pathway lot00240
Organism: Leptotrichia sp. oral taxon 847 (Prokaryotes > Bacteria > Fusobacteriota > Leptotrichia)
The steps and any description are KEGG's general ones. This genome's genes are matched to them by orthology.
Only part of this genome's gene assignments is listed here.
Class: Metabolism > Nucleotide metabolism

[De novo pyrimidine biosynthesis, glutamine (+ PRPP) => UMP (module M00051, partly present)]
1. L-Glutamine => Carbamoyl phosphate. 2 ATP + L-Glutamine + HCO3- + H2O <=> 2 ADP + Orthophosphate + L-Glutamate + Carbamoyl phosphate (R00575, EC 6.3.5.5). Catalysed by carbamoyl-phosphate synthase large subunit: AXF11_02900; carbamoyl-phosphate synthase small subunit: AXF11_02905.
2. Carbamoyl phosphate => N-Carbamoyl-L-aspartate. Carbamoyl phosphate + L-Aspartate <=> Orthophosphate + N-Carbamoyl-L-aspartate (R01397, EC 2.1.3.2). Catalysed by aspartate carbamoyltransferase catalytic subunit: AXF11_09970.
3. N-Carbamoyl-L-aspartate <=> (S)-Dihydroorotate. (S)-Dihydroorotate + H2O <=> N-Carbamoyl-L-aspartate (R01993, EC 3.5.2.3). Catalysed by dihydroorotase: AXF11_00685.
4. (S)-Dihydroorotate <=> Orotate. (S)-Dihydroorotate + Fumarate <=> Orotate + Succinate (R01867, EC 1.3.98.1). Catalysed by dihydroorotate dehydrogenase (fumarate): AXF11_03470. Alternatively: (S)-Dihydroorotate + NAD+ <=> Orotate + H+ + NADH (R01869, EC 1.3.1.14). Catalysed by dihydroorotate dehydrogenase electron transfer subunit: AXF11_09980; dihydroorotate dehydrogenase (NAD+) catalytic subunit: AXF11_09985.
5. Orotate + 5-Phospho-alpha-D-ribose 1-diphosphate <=> Orotidine 5'-phosphate. Orotidine 5'-phosphate + Diphosphate <=> Orotate + 5-Phospho-alpha-D-ribose 1-diphosphate (R01870, EC 2.4.2.10). Catalysed by orotate phosphoribosyltransferase: AXF11_00680.
6. Orotidine 5'-phosphate => UMP. Orotidine 5'-phosphate <=> UMP + CO2 (R00965, EC 4.1.1.23). Catalysed by orotidine-5'-phosphate decarboxylase: AXF11_09990.

[Pyrimidine ribonucleotide biosynthesis, UMP => UDP/UTP,CDP/CTP (module M00052, partly present)]
1. UMP <=> UDP. ATP + UMP <=> ADP + UDP (R00158, EC 2.7.4.22). Catalysed by uridylate kinase: pyrH (AXF11_07230).
2. UDP <=> UTP. Reaction R00156.
3. UTP => CTP. ATP + UTP + Ammonia <=> ADP + Orthophosphate + CTP (R00571, EC 6.3.4.2). Catalysed by CTP synthase: AXF11_07020. Alternatively: ATP + UTP + L-Glutamine + H2O <=> ADP + Orthophosphate + CTP + L-Glutamate (R00573, EC 6.3.4.2). Catalysed by CTP synthase: AXF11_07020.
4. CTP <=> CDP. Reaction R00570.

[Pyrimidine deoxyribonucleotide biosynthesis, UDP => dTTP (module M00938, partly present)]
1. UDP => dUDP. dUDP + Thioredoxin disulfide + H2O <=> Thioredoxin + UDP (R02018, EC 1.17.4.1). Catalysed by ribonucleoside-diphosphate reductase alpha chain: AXF11_00860; ribonucleoside-diphosphate reductase beta chain: AXF11_00830.
2. dUDP <=> dUTP. Reaction R02331.
3. dUTP => dUMP. Reaction R02100.
4. dUMP => dTMP. dUMP + 5,10-Methylenetetrahydrofolate <=> Dihydrofolate + dTMP (R02101, EC 2.1.1.45). Catalysed by thymidylate synthase: AXF11_09615.
5. dTMP => dTDP. ATP + dTMP <=> ADP + dTDP (R02094, EC 2.7.4.9). Catalysed by dTMP kinase: AXF11_07440.
6. dTDP <=> dTTP. Reaction R02093.

[Further reactions]
* 3-Oxopropanoate => 3-Hydroxypropanoate. 3-Hydroxypropanoate + NADP+ <=> 3-Oxopropanoate + NADPH + H+ (R09289, EC 1.1.1.-). Catalysed by 3-hydroxy acid dehydrogenase / malonic semialdehyde reductase: AXF11_00305.
* UMP => Uridine. UMP + H2O <=> Uridine + Orthophosphate (R00963, EC 3.1.3.5). Catalysed by 5'-nucleotidase / UDP-sugar diphosphatase: AXF11_06025.
* Uridine => UMP. ATP + Uridine <=> ADP + UMP (R00964, EC 2.7.1.48). Catalysed by uridine kinase: AXF11_09670.
* Uridine => UMP. UTP + Uridine <=> UDP + UMP (R00967). Catalysed by uridine kinase: AXF11_09670.
* Uridine => UMP. GTP + Uridine <=> GDP + UMP (R00968, EC 2.7.1.48). Catalysed by uridine kinase: AXF11_09670.
* Uridine => UMP. ITP + Uridine <=> IDP + UMP (R00970). Catalysed by uridine kinase: AXF11_09670.
* Uridine <=> Uracil. Uridine + Orthophosphate <=> Uracil + alpha-D-Ribose 1-phosphate (R01876, EC 2.4.2.2). Catalysed by pyrimidine-nucleoside phosphorylase: deoA (AXF11_01500).
* Uridine => UMP. dGTP + Uridine <=> dGDP + UMP (R01880). Catalysed by uridine kinase: AXF11_09670.
* Uridine => UMP. dTTP + Uridine <=> dTDP + UMP (R02097). Catalysed by uridine kinase: AXF11_09670.
* Uridine => UMP. dCTP + Uridine <=> dCDP + UMP (R02327). Catalysed by uridine kinase: AXF11_09670.
* Uridine => UMP. dUTP + Uridine <=> dUDP + UMP (R02332). Catalysed by uridine kinase: AXF11_09670.
* dUMP => dUDP. ATP + dUMP <=> ADP + dUDP (R02098, EC 2.7.4.9). Catalysed by dTMP kinase: AXF11_07440.
* dUMP => Deoxyuridine. dUMP + H2O <=> Deoxyuridine + Orthophosphate (R02102, EC 3.1.3.5). Catalysed by 5'-nucleotidase / UDP-sugar diphosphatase: AXF11_06025.
* Deoxyuridine => dUMP. ATP + Deoxyuridine <=> ADP + dUMP (R02099, EC 2.7.1.21). Catalysed by thymidine kinase: AXF11_09960.
* Deoxyuridine <=> Uracil. Deoxyuridine + Orthophosphate <=> Uracil + 2-Deoxy-D-ribose 1-phosphate (R02484, EC 2.4.2.2). Catalysed by pyrimidine-nucleoside phosphorylase: deoA.
* dTMP => Thymidine. dTMP + H2O <=> Thymidine + Orthophosphate (R01569, EC 3.1.3.5). Catalysed by 5'-nucleotidase / UDP-sugar diphosphatase: AXF11_06025.
* Thymidine => dTMP. ATP + Thymidine <=> ADP + dTMP (R01567, EC 2.7.1.21). Catalysed by thymidine kinase: AXF11_09960.
* Thymidine <=> Thymine + 2-Deoxy-D-ribose 1-phosphate. Thymidine + Orthophosphate <=> Thymine + 2-Deoxy-D-ribose 1-phosphate (R01570, EC 2.4.2.2). Catalysed by pyrimidine-nucleoside phosphorylase: deoA.
* UTP => dUTP. UTP + Formate <=> dUTP + CO2 + H2O (R11635, EC 1.1.98.6). Catalysed by ribonucleoside-triphosphate reductase (formate): AXF11_03860.
* Cytosine <=> Cytidine. Cytidine + Orthophosphate <=> Cytosine + alpha-D-Ribose 1-phosphate (R02296, EC 2.4.2.2). Catalysed by pyrimidine-nucleoside phosphorylase: deoA.
* Cytidine => CMP. ATP + Cytidine <=> ADP + CMP (R00513, EC 2.7.1.48). Catalysed by uridine kinase: AXF11_09670.
* CMP => Cytidine. CMP + H2O <=> Cytidine + Orthophosphate (R00511, EC 3.1.3.5). Catalysed by 5'-nucleotidase / UDP-sugar diphosphatase: AXF11_06025.
* Cytidine => CMP. UTP + Cytidine <=> UDP + CMP (R00516). Catalysed by uridine kinase: AXF11_09670.
* CMP <=> CDP. ATP + CMP <=> ADP + CDP (R00512, EC 2.7.4.25). Catalysed by CMP/dCMP kinase: AXF11_09040.
* CDP => dCDP. dCDP + Thioredoxin disulfide + H2O <=> Thioredoxin + CDP (R02024, EC 1.17.4.1). Catalysed by ribonucleoside-diphosphate reductase alpha chain: AXF11_00860; ribonucleoside-diphosphate reductase beta chain: AXF11_00830.
* dCMP => dUMP. dCMP + H2O <=> dUMP + Ammonia (R01663, EC 3.5.4.12). Catalysed by dCMP deaminase: AXF11_01040.
* dCMP => Deoxycytidine. dCMP + H2O <=> Deoxycytidine + Orthophosphate (R01664, EC 3.1.3.5). Catalysed by 5'-nucleotidase / UDP-sugar diphosphatase: AXF11_06025.
* dCMP <=> dCDP. ATP + dCMP <=> ADP + dCDP (R01665, EC 2.7.4.25). Catalysed by CMP/dCMP kinase: AXF11_09040.
* Cytidine => CMP. GTP + Cytidine <=> GDP + CMP (R00517, EC 2.7.1.48). Catalysed by uridine kinase: AXF11_09670.
* Cytidine => CMP. dATP + Cytidine <=> dADP + CMP (R01548). Catalysed by uridine kinase: AXF11_09670.
* Cytidine => CMP. dGTP + Cytidine <=> dGDP + CMP (R02091). Catalysed by uridine kinase: AXF11_09670.
* Cytidine => CMP. dCTP + Cytidine <=> dCDP + CMP (R02371). Catalysed by uridine kinase: AXF11_09670.
* Cytidine => CMP. dUTP + Cytidine <=> dUDP + CMP (R02372). Catalysed by uridine kinase: AXF11_09670.
* CTP => dCTP. CTP + Formate <=> dCTP + CO2 + H2O (R11636, EC 1.1.98.6). Catalysed by ribonucleoside-triphosphate reductase (formate): AXF11_03860.
* 2',3'-Cyclic UMP => 3'-UMP. 2',3'-Cyclic UMP + H2O <=> 3'-UMP (R03538, EC 3.1.4.16). Catalysed by 2',3'-cyclic-nucleotide 2'-phosphodiesterase / 3'-nucleotidase: AXF11_06055; 2',3'-cyclic-nucleotide 2'-phosphodiesterase: AXF11_09030.
* 3'-UMP => Uridine. 3'-UMP + H2O <=> Uridine + Orthophosphate (R01877, EC 3.1.3.6). Catalysed by 2',3'-cyclic-nucleotide 2'-phosphodiesterase / 3'-nucleotidase: AXF11_06055.
* 2',3'-Cyclic CMP => 3'-CMP. 2',3'-Cyclic CMP + H2O <=> 3'-CMP (R03929, EC 3.1.4.16). Catalysed by 2',3'-cyclic-nucleotide 2'-phosphodiesterase / 3'-nucleotidase: AXF11_06055; 2',3'-cyclic-nucleotide 2'-phosphodiesterase: AXF11_09030.
* 3'-CMP => Cytidine. 3'-CMP + H2O <=> Cytidine + Orthophosphate (R02370, EC 3.1.3.6). Catalysed by 2',3'-cyclic-nucleotide 2'-phosphodiesterase / 3'-nucleotidase: AXF11_06055.
